One subsystem of Clostridium difficile R20291 (klfurtado/2024_Cdiff_Mucus_Paper), a genome-scale metabolic model of Clostridioides difficile R20291: 3 reactions.
The model file names no subsystems; reactions are grouped by the subsystem or pathway that their identifiers have in BiGG, VMH, KEGG or MetaCyc, so a group may be only a fragment of its pathway.

1. 2,3,4,5-Tetrahydrodipicolinate:NAD+ oxidoreductase, EC 1.3.1.26
   NADH + H+ + Dihydrodipicolinate → NAD + tetrahydrodipicolinate  (cytosol)

2. UDP-N-acetylmuramoyl-L-alanyl-D-glutamate:(L)-meso-2,6-diaminoheptanedioate gamma-ligase (ADP-forming), EC 6.3.2.13
   ATP + meso-2,6-Diaminopimelate + UDP-N-acetylmuramoyl-L-alanyl-D-glutamate → ADP + Phosphate + H+ + UDP-N-acetylmuramoyl-L-alanyl-D-gamma-glutamyl-meso-2-6-diaminopimelate  (cytosol)

3. UDP-N-acetylmuramoyl-L-alanyl-D-glutamyl-meso-2,6-diaminoheptanedioate:D-alanyl-D-alanine ligase(ADP-forming), EC 6.3.2.10, 6.3.2.15
   ATP + Ala-Ala + UDP-N-acetylmuramoyl-L-alanyl-D-gamma-glutamyl-meso-2-6-diaminopimelate → ADP + Phosphate + H+ + UDP-N-acetylmuramoyl-L-alanyl-D-glutamyl-6-carboxy-L-lysyl-D-alanyl- D-alanine  (cytosol)

Subsystem: Lysine biosynthesis